One subsystem of AGORA2 Cutibacterium acnes HL046PA2, a genome-scale metabolic model of Cutibacterium acnes HL046PA2, version 2.01: 11 reactions and 18 genes.

1. 2-Hydroxybutyrate:NAD+ Oxidoreductase, EC 1.1.1.27
   2-Hydroxybutyrate + NAD+ ⇌ 2-Oxobutanoate + H+ + NADH  (cytosol)
   Genes: HMPREF9593_RS02570 or WP_002540762.1 or HMPREF9593_RS10015 or HMPREF9593_RS06645

2. Acetoacetyl Coenzyme A:Acetate Coa-Transferase, EC 6.2.1.16
   Acetoacetate + ATP + CoA → Acetoacetyl-CoA + AMP + Diphosphate  (cytosol)
   Genes: unknown gene and (HMPREF9593_RS08335 or HMPREF9593_RS03700 or HMPREF9593_RS10280)

3. ATP:branched-chain-fatty-acid 1-phosphotransferase
   ATP + H+ + Isobutyrate, 2-Methylpropanoate ⇌ 2-Methylpropanoyl phosphate + ADP  (cytosol)
   Genes: WP_002514581.1

4. Methylmalonyl-CoA mutase, EC 5.4.99.2
   Succinyl-CoA ⇌ (R)-methylmalonyl-CoA(5-)  (cytosol)
   Genes: HMPREF9593_RS07960 or WP_002515157.1

5. methylmalonyl-CoA epimerase, EC 5.1.99.1
   (R)-methylmalonyl-CoA(5-) ⇌ (S)-methylmalonyl-CoA(5-)  (cytosol)
   Genes: WP_002513611.1

6. S 2 Methyl 3 oxopropanoyl CoA pyruvate carboxyltransferase
   (S)-methylmalonyl-CoA(5-) + Pyruvate ⇌ Oxaloacetate + Propanoyl-CoA  (cytosol)
   Genes: HMPREF9593_RS06125 or WP_002515648.1

7. Malonyl CoA pyruvate carboxytransferase
   Malonyl-CoA + Pyruvate ⇌ Acetyl-CoA + Oxaloacetate  (cytosol)
   Genes: WP_002515648.1 or HMPREF9593_RS06125

8. Phosphate acetyltransferase, EC 2.3.1.8
   phosphate + Propanoyl-CoA → CoA + Propanoyl phosphate  (cytosol)

9. Propionate kinase, EC 2.7.2.1
   ADP + Propanoyl phosphate ⇌ ATP + Propionate  (cytosol)

10. Acetate Coenzyme A Ligase (ADP-Forming), EC 6.2.1.13
   ATP + CoA + Propionate → ADP + phosphate + Propanoyl-CoA  (cytosol)
   Genes: (HMPREF9593_RS06540 or HMPREF9593_RS12425 or HMPREF9593_RS06535) and unknown gene

11. 3-Oxopropanoate:NADP+ oxidoreductase (decarboxylating, CoA-acetylating)
   CoA + 3-oxopropanoate + NADP+ ⇌ H+ + Malonyl-CoA + NADPH  (cytosol)
   Genes: WP_011183651.1 or HMPREF9593_RS01105

Genes: HMPREF9593_RS02570, WP_002540762.1, HMPREF9593_RS10015, HMPREF9593_RS06645, HMPREF9593_RS08335, HMPREF9593_RS03700, HMPREF9593_RS10280, HMPREF9593_RS06540, HMPREF9593_RS12425, HMPREF9593_RS06535, WP_002514581.1, WP_002515648.1, HMPREF9593_RS06125, WP_002513611.1, HMPREF9593_RS07960, WP_002515157.1, WP_011183651.1, HMPREF9593_RS01105

Subsystem: Propanoate metabolism